Pathway: Styrene degradation - Cellulomonas sp. ES6
KEGG pathway cele00643
Organism: Cellulomonas sp. ES6 (Prokaryotes > Bacteria > Actinomycetota > Cellulomonas)
Projected from a reference pathway through KEGG orthologs, so not all of it need apply to this organism.
Only part of this genome's gene assignments is listed here.
Class: Metabolism > Xenobiotics biodegradation and metabolism

[Reactions]
  Lactoyl-CoA => (S)-Lactate. Lactoyl-CoA + Acetate <=> (S)-Lactate + Acetyl-CoA (R05508, EC 2.8.3.1). Catalysed by propionate CoA-transferase: P9841_09265.
  3-Vinylcatechol => 2-Hydroxy-6-oxoocta-2,4,7-trienoate. 3-Vinylcatechol + Oxygen <=> 2-Hydroxy-6-oxoocta-2,4,7-trienoate (R05404, EC 1.13.11.2). Catalysed by catechol 2,3-dioxygenase: P9841_04455.
